The Consensus Genome-Scale Metabolic Model of Yeast (hongzhonglu/digital_cell_course): N-glycan biosynthesis
Organism: Saccharomyces cerevisiae S288C
14 reactions and 23 genes.

1. alpha 1,2-mannosyltransferase (r_0192), EC 2.4.1.-
   beta-D-mannosyldiacetylchitobiosyldiphosphodolichol + GDP-alpha-D-mannose + H+ → alpha-D-mannosyl-beta-D-mannosyldiacetylchitobiosyldiphosphodolichol + GDP  (Golgi)
   Genes: KTR4 [YBR199W] or KTR3 [YBR205W] or KRE2 [YDR483W] or YUR1 [YJL139C] or KTR2 [YKR061W] or KTR5 [YNL029C] or KTR1 [YOR099W] or KTR6 [YPL053C]
   Evidence: PMID 14752117, 21623372, 8631921, 9020857
   KEGG R05002; MetaNetX MNXR109280
   Note: model.S(604,171) curated (PR #222)

2. dolichyl-phosphate D-mannosyltransferase (r_0361), EC 2.4.1.83
   dolichyl phosphate [cytoplasm] + GDP-alpha-D-mannose [cytoplasm] → dolichyl D-mannosyl phosphate [endoplasmic reticulum] + GDP [cytoplasm] + H+ [cytoplasm]
   Genes: DPM1 [YPR183W]
   KEGG R01009; MetaNetX MNXR106788
   Note: model.S(601,318) curated (PR #222)

3. dolichyl-phosphate-mannose--protein mannosyltransferase (r_0362), EC 2.4.1.109
   dolichyl D-mannosyl phosphate → dolichyl phosphate + mannan  (endoplasmic reticulum)
   Genes: (PMT2 [YAL023C] and PMT1 [YDL095W]) or PMT5 [YDL093W] or PMT4 [YJR143C] or PMT3 [YOR321W]
   MetaNetX MNXR136057
   Note: model.S(602,319) curated (PR #222)

4. UDP-N-acetyl-D-glucosamine:dolichyl-phosphate N-acetyl-D-glucosamine phosphotransferase (r_4170), EC 2.7.8.15
   dolichyl phosphate + UDP-N-acetyl-alpha-D-glucosamine ⇌ N-Acetyl-D-glucosaminyldiphosphodolichol + UMP  (endoplasmic reticulum)
   Genes: ALG7 [YBR243C]
   KEGG R01007; MetaNetX MNXR106786
   Note: added after new annotation (PR #142)

5. Dolichyl-diphosphate phosphohydrolase (r_4250), EC 3.6.1.43
   H+ + H2O + Dolichyl diphosphate ⇌ dolichyl phosphate + phosphate  (endoplasmic reticulum)
   Genes: CAX4 [YGR036C]
   KEGG R01004; MetaNetX MNXR106783
   Note: added after new annotation (PR #142) | model.S(602,3615) curated (PR #222)

6. Dol-P-Man:Man(7)GlcNAc(2)-PP-Dol alpha-1,6-mannosyltransferase (EC 2.4.1.260) (Asparagine-linked glycosylation protein 12) (Dolichyl-P-Man:Man(7)GlcNAc(2)-PP-dolichyl-alpha-1,6-mannosyltransferase) (Extracellular mutant protein 39) (Mannosyltransferase ALG12) (r_4316)
   dolichyl D-mannosyl phosphate + G10596 ⇌ dolichyl phosphate + G10597  (endoplasmic reticulum)
   Genes: ALG12 [YNR030W]
   KEGG R06260; MetaNetX MNXR110094
   Note: added after new annotation (PR #142)

7. dolichyl beta-D-glucosyl phosphate:D-Man-alpha-(1->2)-D-Man-alpha-(1->2)-D-Man-alpha-(1->3)-[D-Man-alpha-(1->2)-D-Man-alpha-(1->3)-[D-Man-alpha-(1->2)-D-Man-alpha-(1->6)]-D-Man-alpha-(1->6)]-D-Man-beta-(1->4)-D-GlcNAc-beta-(1->4)-D-GlcNAc-diphosphodolichol alpha-1,3-glucosyltransferase (r_4320), EC 2.4.1.267
   H+ + Dolichyl beta-D-glucosyl phosphate + G00007 ⇌ dolichyl phosphate + G10598  (endoplasmic reticulum)
   Genes: ALG6 [YOR002W]
   KEGG R06262; MetaNetX MNXR110096
   Note: added after new annotation (PR #142) | model.S(602,3681) curated (PR #222)

8. dolichyl beta-D-glucosyl phosphate:D-Glc-alpha-(1->3)-D-Man-alpha-(1->2)-D-Man-alpha-(1->2)-D-Man-alpha-(1->3)-[D-Man-alpha-(1->2)-D-Man-alpha-(1->3)-[D-Man-alpha-(1->2)-D-Man-alpha-(1->6)]-D-Man-alpha-(1->6)]-D-Man-beta-(1->4)-D-GlcNAc-beta-(1->4)-D-GlcNAc-diphosphodolichol alpha-1,3-glucosyltransferase (r_4321), EC 2.4.1.265
   H+ + Dolichyl beta-D-glucosyl phosphate + G10598 ⇌ dolichyl phosphate + G10599  (endoplasmic reticulum)
   Genes: ALG8 [YOR067C]
   KEGG R06263; MetaNetX MNXR110097
   Note: added after new annotation (PR #142) | model.S(602,3682) curated (PR #222)

9. UDPglucose:dolichyl-phosphate beta-D-glucosyltransferase (r_4328), EC 2.4.1.117
   dolichyl phosphate + UDP-D-glucose ⇌ 2 H+ + UDP + Dolichyl beta-D-glucosyl phosphate  (endoplasmic reticulum)
   Genes: ALG5 [YPL227C]
   KEGG R01005; MetaNetX MNXR143462
   Note: added after new annotation (PR #142) | MetaNetX ID curated (PR #220) | model.S(602,3689) curated (PR #222)

10. Glucosidase 2 subunit alpha (EC 3.2.1.84) (Alpha-glucosidase II subunit alpha) (Glucosidase II subunit alpha) (Reversal of TOR2 lethality protein 2) (r_4165)
   H2O + G00171 ⇌ D-glucose + G00010  (endoplasmic reticulum)
   Genes: ROT2 [YBR229C]
   KEGG R05980; MetaNetX MNXR109971
   Note: added after new annotation (PR #142)

11. Glucosidase 2 subunit alpha (EC 3.2.1.84) (Alpha-glucosidase II subunit alpha) (Glucosidase II subunit alpha) (Reversal of TOR2 lethality protein 2) (r_4166)
   H2O + G00010 ⇌ D-glucose + G00011  (endoplasmic reticulum)
   Genes: ROT2 [YBR229C]
   KEGG R05981; MetaNetX MNXR109972
   Note: added after new annotation (PR #142)

12. Initiation-specific alpha-1,6-mannosyltransferase (EC 2.4.1.232) (Outer chain elongation protein 1) (r_4242)
   GDP-alpha-D-mannose + G10694 ⇌ H+ + GDP + G01813  (endoplasmic reticulum)
   Genes: OCH1 [YGL038C]
   KEGG R08599; MetaNetX MNXR112120
   Note: added after new annotation (PR #142)

13. Alpha-1,3/1,6-mannosyltransferase ALG2 (EC 2.4.1.132) (EC 2.4.1.257) (Asparagine-linked glycosylation protein 2) (GDP-Man:Man(1)GlcNAc(2)-PP-Dol alpha-1,3-mannosyltransferase) (GDP-Man:Man(1)GlcNAc(2)-PP-dolichol mannosyltransferase) (GDP-Man:Man(2)GlcNAc(2)-PP-Dol alpha-1,6-mannosyltransferase) (r_4243)
   GDP-alpha-D-mannose + G00003 ⇌ H+ + GDP + G00004  (endoplasmic reticulum)
   Genes: ALG2 [YGL065C]
   KEGG R05973; MetaNetX MNXR109280
   Note: added after new annotation (PR #142)

14. GDP-D-mannose:D-Man-alpha-(1->3)-D-Man-beta-(1->4)-D-GlcNAc-beta-(1->4)-D-GlcNAc-diphosphodolichol alpha-6-mannosyltransferase (r_4244), EC 2.4.1.132, 2.4.1.257
   GDP-alpha-D-mannose + G00004 ⇌ H+ + GDP + G00005  (endoplasmic reticulum)
   Genes: ALG2 [YGL065C]
   KEGG R06238; MetaNetX MNXR110084
   Note: added after new annotation (PR #142)